Pantothenate and CoA biosynthesis - Treponema pallidum subsp. pertenue SamoaD
KEGG pathway tpm00770
Organism: Treponema pallidum subsp. pertenue SamoaD (Prokaryotes > Bacteria > Spirochaetota > Treponema)
Genes are placed on KEGG's reference pathway by orthology. The organism may not use every step.
Class: Metabolism > Metabolism of cofactors and vitamins

Coenzyme A biosynthesis, pantothenate => CoA (module M00120, partly present)
(1) Pantothenate => D-4'-Phosphopantothenate. ATP + Pantothenate <=> ADP + D-4'-Phosphopantothenate (R03018, EC 2.7.1.33). Catalysed by type III pantothenate kinase: TPESAMD_0431.
(2) D-4'-Phosphopantothenate => (R)-4'-Phosphopantothenoyl-L-cysteine. Reaction R04230 or R04231. No gene is listed for this step.
(3) (R)-4'-Phosphopantothenoyl-L-cysteine => Pantetheine 4'-phosphate. Reaction R03269. No gene is listed for this step.
(4) Pantetheine 4'-phosphate <=> Dephospho-CoA. ATP + Pantetheine 4'-phosphate <=> Diphosphate + Dephospho-CoA (R03035, EC 2.7.7.3). Catalysed by pantetheine-phosphate adenylyltransferase: coaD (TPESAMD_0283).
(5) Dephospho-CoA => CoA. ATP + Dephospho-CoA <=> ADP + CoA (R00130, EC 2.7.1.24). Catalysed by dephospho-CoA kinase: coaE (TPESAMD_0296).

Further reactions
  CoA + Apo-[acyl-carrier protein] => Acyl-carrier protein + Adenosine 3',5'-bisphosphate. CoA + Apo-[acyl-carrier protein] <=> Adenosine 3',5'-bisphosphate + Acyl-carrier protein (R01625, EC 2.7.8.7). Catalysed by holo-[acyl-carrier protein] synthase: acpS (TPESAMD_0828).
  Pantetheine => Pantetheine 4'-phosphate. ATP + Pantetheine <=> ADP + Pantetheine 4'-phosphate (R02971, EC 2.7.1.33). Catalysed by type III pantothenate kinase: TPESAMD_0431.
  N-((R)-Pantothenoyl)-L-cysteine => (R)-4'-Phosphopantothenoyl-L-cysteine. ATP + N-((R)-Pantothenoyl)-L-cysteine <=> ADP + (R)-4'-Phosphopantothenoyl-L-cysteine (R04391, EC 2.7.1.33). Catalysed by type III pantothenate kinase: TPESAMD_0431.
